# Sulfur metabolism - Agrococcus sp. Marseille-Q4369
KEGG pathway agro00920
Organism: Agrococcus sp. Marseille-Q4369 (Prokaryotes > Bacteria > Actinomycetota > Agrococcus)
The steps and any description are KEGG's general ones. This genome's genes are matched to them by orthology.
Class: Metabolism > Energy metabolism

## Cysteine biosynthesis, serine => cysteine (module M00021, complete in this genome)
1. L-Serine => O-Acetyl-L-serine. L-Serine + Acetyl-CoA <=> O-Acetyl-L-serine + CoA (R00586, EC 2.3.1.30). Catalysed by serine O-acetyltransferase: cysE (JSQ78_04935).
2. O-Acetyl-L-serine + Hydrogen sulfide => L-Cysteine. O-Acetyl-L-serine + Hydrogen sulfide <=> L-Cysteine + Acetate (R00897, EC 2.5.1.47). Catalysed by cysteine synthase: cysK (JSQ78_04930).

## Further reactions
  O-Succinyl-L-homoserine + Hydrogen sulfide => Succinate + L-Homocysteine. O-Succinyl-L-homoserine + Hydrogen sulfide <=> L-Homocysteine + Succinate (R01288, EC 2.5.1.48). Catalysed by cystathionine gamma-synthase: JSQ78_02805, JSQ78_11705.
  Hydrogen sulfide => Polysulfide. n Hydrogen sulfide + n Quinone <=> Polysulfide + n Hydroquinone (R10152, EC 1.8.5.4). Catalysed by sulfide:quinone oxidoreductase: JSQ78_04815.
  Thiosulfate => Sulfite. Thiosulfate + Cyanide ion <=> Sulfite + Thiocyanate (R01931, EC 2.8.1.1). Catalysed by thiosulfate/3-mercaptopyruvate sulfurtransferase: JSQ78_01960, JSQ78_08840.
  L-Homoserine => O-Succinyl-L-homoserine. Succinyl-CoA + L-Homoserine <=> CoA + O-Succinyl-L-homoserine (R01777, EC 2.3.1.46). Catalysed by homoserine O-acetyltransferase/O-succinyltransferase: JSQ78_00795.
  Alkanesulfonate => Sulfite. Alkanesulfonate + Reduced FMN + Oxygen <=> Aldehyde + FMN + Sulfite + H2O (R07210, EC 1.14.14.5). Catalysed by FMN reductase: JSQ78_07745, msuE (JSQ78_13595).
  Methanesulfonic acid => Sulfite. Methanesulfonic acid + Reduced FMN + Oxygen <=> FMN + Sulfite + H2O + Formaldehyde (R10206, EC 1.14.14.34, 1.14.14.5). Catalysed by FMN reductase: JSQ78_07745, msuE.

## Modules complete in this genome
  Cysteine biosynthesis, serine => cysteine (M00021)
